One subsystem of halo_metacycmodel_60 (Halo-GEM), a genome-scale metabolic model of an organism that the file does not name: 6 reactions and 8 genes.

- D-glucose-6-phosphate + NADP+ => 6-phospho D-glucono-1,5-lactone + NADPH + H+ in the system. glucose-6-phosphate dehydrogenase;glucose-6-phosphate 1-dehydrogenase;NADP+-dependent glucose-6-phosphate dehydrogenase (EC 1.1.1.49), encoded by g3427.
- 6-phospho D-glucono-1,5-lactone + H2O => D-gluconate 6-phosphate + H+ in the system. 6-phosphogluconolactonase (EC 3.1.1.31), encoded by g3428.
- D-glyceraldehyde 3-phosphate + NAD+ + phosphate <=> 3-phospho-D-glyceroyl-phosphate + NADH + H+ in the system. glyceraldehyde-3-phosphate dehydrogenase;NAD-dependent glyceraldehyde-3-phosphate dehydrogenase;NAD+-dependent glyceraldehyde-3-phosphate dehydrogenase;glyceraldehyde 3-phosphate dehydrogenase (EC 1.2.1.12), encoded by g3270 or g3579.
- ATP + 3-phospho-D-glycerate <=> ADP + 3-phospho-D-glyceroyl-phosphate in the system. phosphoglycerate kinase;3-phosphoglycerate kinase (EC 2.7.2.3), encoded by g1978.
- 2-phospho-D-glycerate <=> phosphoenolpyruvate + H2O in the system. enolase;phosphoglycerate enolase;phosphopyruvate hydratase (EC 4.2.1.11), encoded by g2690.
- ADP + phosphoenolpyruvate + H+ => ATP + pyruvate in the system. pyruvate kinase (EC 2.7.1.40), encoded by g1087 or g3400.

Genes: g3427, g3270, g3579, g3428, g2690, g1978, g1087, g3400

Subsystem: Entner-Doudoroff pathway I